Alanine and Aspartate Metabolism in an organism or community that the file does not name
Subsystem of GCF_020709275.1 (pascalaldo/bigg_models_data), a genome-scale metabolic model of an organism or community that the file does not name. It holds 9 reactions and 16 genes.
The model file names no subsystems; reactions are grouped by the subsystem or pathway that their identifiers have in BiGG, VMH, KEGG or MetaCyc, so a group may be only a fragment of its pathway.

1. Alanine racemase (ALAR), EC 5.1.1.1
   L-Alanine <-> D-Alanine  (cytosol)
   Genes: CLOINNGCF_020709275_03460 or CLOINNGCF_020709275_10490 or CLOINNGCF_020709275_11195 or CLOINNGCF_020709275_15100

2. L-alanine transaminase (ALATA_L), EC 2.6.1.2
   2-Oxoglutarate + L-Alanine <-> L-Glutamate + Pyruvate  (cytosol)
   Genes: CLOINNGCF_020709275_16385 or CLOINNGCF_020709275_19160

3. Aspartate transaminase (ASPTA), EC 2.6.1.1
   2-Oxoglutarate + L-Aspartate <-> L-Glutamate + Oxaloacetate  (cytosol)
   Genes: CLOINNGCF_020709275_03310 or CLOINNGCF_020709275_04415

4. E L-alanine-alpha-keto acid aminotransferase (ASPTA6), EC 2.6.1.12
   L-Alanine + Oxaloacetate <-> L-Aspartate + Pyruvate  (cytosol)
   Genes: CLOINNGCF_020709275_05785

5. Asparagine synthase (glutamine-hydrolysing) (ASNS1), EC 6.3.5.4
   L-Aspartate + ATP + L-Glutamine + H2O -> AMP + L-Asparagine + L-Glutamate + H+ + Diphosphate  (cytosol)
   Genes: CLOINNGCF_020709275_07715 or CLOINNGCF_020709275_08445 or CLOINNGCF_020709275_13550

6. L-asparaginase (ASNN), EC 3.5.1.1, 3.5.1.38, 3.5.5.4
   L-Asparagine + H2O -> L-Aspartate + Ammonium  (cytosol)
   Genes: CLOINNGCF_020709275_07715 or CLOINNGCF_020709275_19670

7. Asparagine synthetase (ASNS2), EC 6.3.1.1, 6.3.5.4
   L-Aspartate + ATP + Ammonium -> AMP + L-Asparagine + H+ + Diphosphate  (cytosol)
   Genes: CLOINNGCF_020709275_12510

8. Aspartate racemase (ASPR), EC 5.1.1.13
   D-Aspartate <-> L-Aspartate  (cytosol)
   Genes: CLOINNGCF_020709275_17425

9. L-aspartase (ASPT), EC 4.3.1.1
   L-Aspartate -> Fumarate + Ammonium  (cytosol)
   Genes: CLOINNGCF_020709275_08500